One subsystem of AGORA2 Erysipelotrichaceae nov ERR1203963, a genome-scale metabolic model of Erysipelotrichaceae nov ERR1203963, version 2.01: 15 reactions and 19 genes.

1. acetaldehyde dehydrogenase (acetylating), EC 1.2.1.10
   Acetaldehyde + CoA + NAD+ <-> Acetyl-CoA + H+ + NADH  (cytosol)
   Genes: ERR1203963.contigs.RAST.CDS.1021

2. Acetyl-CoA:carbon-dioxide ligase (ADP-forming), EC 6.4.1.2
   Acetyl-CoA + Carboxybiotin-carboxyl-carrier protein -> Holocarboxylase (biotin covalent bound to Lys residue of apoC) + Malonyl-CoA  (cytosol)
   Genes: ERR1203963.contigs.RAST.CDS.1483 and ERR1203963.contigs.RAST.CDS.1482

3. Pyruvate-flavodoxin oxidoreductase (EC 1.2.7.-), EC 1.2.7.1
   Acetyl-CoA + CO2 + Reduced ferredoxin <-> CoA + Oxidized ferredoxin + H+ + Pyruvate  (cytosol)
   Genes: ERR1203963.contigs.RAST.CDS.1272

4. D-Lactate Dehydrogenase, EC 1.1.1.28
   D-lactate + NAD+ <-> H+ + NADH + Pyruvate  (cytosol)
   Genes: ERR1203963.contigs.RAST.CDS.473 or ERR1203963.contigs.RAST.CDS.1220

5. pyruvate formate lyase, EC 2.3.1.54
   CoA + Pyruvate -> Acetyl-CoA + Formate  (cytosol)
   Genes: (ERR1203963.contigs.RAST.CDS.851 or ERR1203963.contigs.RAST.CDS.1901 or ERR1203963.contigs.RAST.CDS.1467) or (ERR1203963.contigs.RAST.CDS.1902 or ERR1203963.contigs.RAST.CDS.1466 or ERR1203963.contigs.RAST.CDS.852)

6. acetate kinase, EC 2.7.2.1
   Acetate + ATP <-> Acetyl phosphate + ADP  (cytosol)
   Genes: ERR1203963.contigs.RAST.CDS.2374 or ERR1203963.contigs.RAST.CDS.1254

7. alcohol dehydrogenase (glycerol), EC 1.1.1.1
   D-Glyceraldehyde + H+ + NADH <-> Glycerol + NAD+  (cytosol)
   Genes: ERR1203963.contigs.RAST.CDS.1021 or ERR1203963.contigs.RAST.CDS.201

8. alcohol dehydrogenase (butanol), EC 1.1.1.-
   butanol + NAD+ <-> Butanal + H+ + NADH  (cytosol)
   Genes: ERR1203963.contigs.RAST.CDS.1074 and unknown gene

9. Hydroxyacylglutathione Hydrolase, EC 3.1.2.6
   H2O + (R)-S-lactoylglutathionate(1-) -> Reduced glutathione + H+ + D-lactate  (cytosol)
   Genes: ERR1203963.contigs.RAST.CDS.2428

10. D-Lactate dehydrogenase irreversible, EC 1.1.2.4, 1.1.2.5
   2 Ferricytochrome c + D-lactate -> 2 Ferrocytochrome C + 2 H+ + Pyruvate  (cytosol)
   Genes: ERR1203963.contigs.RAST.CDS.1220 or ERR1203963.contigs.RAST.CDS.473

11. D-lactate dehydrogenase, EC 1.1.2.4
   D-lactate + Ubiquinone-8 -> Pyruvate + Ubiquinol-8  (cytosol)
   Genes: ERR1203963.contigs.RAST.CDS.1220 or ERR1203963.contigs.RAST.CDS.473

12. L-Lactate dehydrogenase, irreversible
   2 Ferricytochrome c + L-lactate -> 2 Ferrocytochrome C + 2 H+ + Pyruvate  (cytosol)
   Genes: ERR1203963.contigs.RAST.CDS.1816

13. L-Lactate dehydrogenase (ubiquinone), EC 1.1.2.3
   L-lactate + Ubiquinone-8 -> Pyruvate + Ubiquinol-8  (cytosol)
   Genes: ERR1203963.contigs.RAST.CDS.1816

14. L-Lactate dehydrogenase (menaquinone), EC 1.1.2.3
   L-lactate + Menaquinone 8 -> Menaquinol 8 + Pyruvate  (cytosol)
   Genes: ERR1203963.contigs.RAST.CDS.1816

15. Malic Enzyme (NADP), EC 1.1.1.40
   L-malate + NADP+ -> CO2 + NADPH + Pyruvate  (cytosol)
   Genes: ERR1203963.contigs.RAST.CDS.1413

Subsystem: Pyruvate metabolism